Pathway: Biosynthesis of various plant secondary metabolites - Bacillus cereus F837/76
KEGG pathway bcf00999
Organism: Bacillus cereus F837/76 (Prokaryotes > Bacteria > Bacilli > Bacillus)
Genes are placed on KEGG's reference pathway by orthology. The organism may not use every step.
Class: Metabolism > Biosynthesis of other secondary metabolites

Reactions:
L-Methionine => S-Adenosyl-L-methionine. Orthophosphate + Diphosphate + S-Adenosyl-L-methionine <=> ATP + L-Methionine + H2O (R00177, EC 2.5.1.6). Catalysed by S-adenosylmethionine synthetase: bcf_23920.
3-Dehydroshikimate => 3,5-Dehydroshikimate. 3-Dehydroshikimate + NADP+ <=> 3,5-Dehydroshikimate + NADPH + H+ (R12885, EC 1.1.1.25). Catalysed by shikimate dehydrogenase: bcf_21555.
